Alternate Carbon Metabolism in Escherichia coli str. K-12 substr. MG1655
Subsystem of e_coli_core_tomek (Patrickens/sbmfi_public), a genome-scale metabolic model of Escherichia coli str. K-12 substr. MG1655. It holds 6 reactions and 11 genes.
The model file names no subsystems; reactions are grouped by the subsystem or pathway that their identifiers have in BiGG, VMH, KEGG or MetaCyc, so a group may be only a fragment of its pathway.

1. Glycerol kinase (GLYK), EC 2.7.1.30
   ATP + Glycerol => ADP + Glycerol 3-phosphate + H+  (cytosol)
   Genes: glpK [b3926]

2. Glycerol-3-phosphate dehydrogenase (NADP) (G3PD2), EC 1.1.1.94
   Glycerol 3-phosphate + NADP+ <=> Dihydroxyacetone phosphate + H+ + NADPH  (cytosol)
   Genes: gpsA [b3608]

3. Glycerol dehydrogenase (GLYCDx), EC 1.1.1.6
   Glycerol + NAD+ => Dihydroxyacetone + H+ + NADH  (cytosol)
   Genes: gldA [b3945]

4. Dihydroxyacetone phosphotransferase (DHAPT), EC 2.7.1.121
   Dihydroxyacetone + Phosphoenolpyruvate => Dihydroxyacetone phosphate + Pyruvate  (cytosol)
   Genes: dhaK [b1200] and dhaL [b1199] and dhaM [b1198] and ptsH [b2415] and ptsI [b2416]

5. Xylose isomerase (XYLI1), EC 5.3.1.5
   D-Xylose <=> D-Xylulose  (cytosol)
   Genes: xylA [b3565]

6. Xylulokinase (XYLK), EC 2.7.1.17
   ATP + D-Xylulose => ADP + H+ + D-Xylulose 5-phosphate  (cytosol)
   Genes: araB [b0063] or xylB [b3564]